TBepi3475_SEED_model (celawson87/reverseEcology): Peptidoglycan biosynthesis
Organism: an organism or community that the file does not name
6 reactions and 4 genes.
The model file names no subsystems; reactions are grouped by the subsystem or pathway that their identifiers have in BiGG, VMH, KEGG or MetaCyc, so a group may be only a fragment of its pathway.

1. Undecaprenyl-diphosphate phosphohydrolase, EC 3.6.1.27
   Bactoprenyl diphosphate + H2O → H+ + Phosphate + Undecaprenylphosphate  (cytosol_0)
   Genes: TBepi3475_CDS_414

2. UDPMurAc(oyl-L-Ala-D-gamma-Glu-L-Lys-D-Ala-D-Ala):undecaprenyl-, EC 2.7.8.13
   UDP-N-acetylmuramoyl-L-alanyl-D-glutamyl-6-carboxy-L-lysyl-D-alanyl- D-alanine + Undecaprenylphosphate ⇌ Undecaprenyl-diphospho-N-acetylmuramoyl-L-alanyl-D-glutamyl-meso-2-6-diaminopimeloyl-D-alanyl-D-alanine + UMP  (cytosol_0)
   Genes: TBepi3475_CDS_778

3. UDPMurAc(oyl-L-Ala-D-gamma-Glu-L-Lys-D-Ala-D-Ala):undecaprenyl-, EC 2.7.8.13
   UDPMurAc(oyl-L-Ala-D-gamma-Glu-L-Lys-D-Ala-D-Ala) + Undecaprenylphosphate ⇌ UMP + MurAc(oyl-L-Ala-D-gamma-Glu-L-Lys-D-Ala-D-Ala)-diphospho- undecaprenol  (cytosol_0)
   Genes: TBepi3475_CDS_778

4. UDP-N-acetylglucosamine-N-acetylmuramyl-(pentapeptide)pyrophosphoryl-undecaprenol N-acetylglucosamine transferase, EC 2.4.1.227
   MurAc(oyl-L-Ala-D-gamma-Glu-L-Lys-D-Ala-D-Ala)-diphospho- undecaprenol + UDP-N-acetylglucosamine ⇌ UDP + Undecaprenyl-diphospho-N-acetylmuramoyl-(N-acetylglucosamine)-L-alanyl-gamma-D-glutamyl-L-lysyl-D-alanyl-D-alanine  (cytosol_0)
   Genes: TBepi3475_CDS_775

5. Undecaprenyl-diphospho-N-acetylmuramoyl-(N-acetylglucosamine)-, EC 6.3.1.2
   ATP + NH3 + Undecaprenyl-diphospho-N-acetylmuramoyl-(N-acetylglucosamine)-L-alanyl-gamma-D-glutamyl-L-lysyl-D-alanyl-D-alanine → H+ + Phosphate + Undecaprenyl-diphospho-N-acetylmuramoyl-(N-acetylglucosamine)-L-alanyl-D-isoglutaminyl-L-lysyl-D-alanyl-D-alanine + ADP  (cytosol_0)
   Genes: TBepi3475_CDS_358

6. UDP-N-acetylglucosamine-N-acetylmuramyl-(pentapeptide)pyrophosphoryl-undecaprenol N-acetylglucosamine transferase, EC 2.4.1.227
   Undecaprenyl-diphospho-N-acetylmuramoyl-L-alanyl-D-glutamyl-meso-2-6-diaminopimeloyl-D-alanyl-D-alanine + UDP-N-acetylglucosamine ⇌ UDP + Undecaprenyl-diphospho-N-acetylmuramoyl--N-acetylglucosamine-L-ala-D-glu-meso-2-6-diaminopimeloyl-D-ala-D-ala  (cytosol_0)
   Genes: TBepi3475_CDS_775

Genes: TBepi3475_CDS_358, TBepi3475_CDS_414, TBepi3475_CDS_775, TBepi3475_CDS_778